Cardiolipin Biosynthesis CL(20:3(11Z,14Z,17Z)/20:4(5Z,8Z,11Z,14Z)/18:2(9Z,12Z)/18:2(9Z,12Z)) (SMP0250369)

Organism: Homo sapiens
Category: Metabolite Pathway / Metabolic

Summary:
Cardiolipin (CL) is an important component of the inner mitochondrial membrane where it constitutes about 20% of the total lipid composition. It is essential for the optimal function of numerous enzymes that are involved in mitochondrial energy metabolism (Wikipedia). Cardiolipin biosynthesis occurs mainly in the mitochondria, but there also exists an alternative synthesis route for CDP-diacylglycerol that takes place in the endoplasmic reticulum. This second route may supplement this pathway. All membrane-localized enzymes are coloured dark green in the image. First, dihydroxyacetone phosphate (or glycerone phosphate) from glycolysis is used by the cytosolic enzyme glycerol-3-phosphate dehydrogenase [NAD(+)] to synthesize sn-glycerol 3-phosphate. Second, the mitochondrial outer membrane enzyme glycerol-3-phosphate acyltransferase esterifies an acyl-group to the sn-1 position of sn-glycerol 3-phosphate to form 1-acyl-sn-glycerol 3-phosphate (lysophosphatidic acid or LPA). Third, the enzyme 1-acyl-sn-glycerol-3-phosphate acyltransferase converts LPA into phosphatidic acid (PA or 1,2-diacyl-sn-glycerol 3-phosphate) by esterifying an acyl-group to the sn-2 position of the glycerol backbone. PA is then transferred to the inner mitochondrial membrane to continue cardiolipin synthesis. Fourth, magnesium-dependent phosphatidate cytidylyltransferase catalyzes the conversion of PA into CDP-diacylglycerol. Fifth, CDP-diacylglycerol--glycerol-3-phosphate 3-phosphatidyltransferase synthesizes phosphatidylglycerophosphate (PGP). Sixth, phosphatidylglycerophosphatase and protein-tyrosine phosphatase dephosphorylates PGP to form phosphatidylglycerol (PG). Last, cardiolipin synthase catalyzes the synthesis of cardiolipin by transferring a phosphatidyl group from a second CDP-diacylglycerol to PG. It requires a divalent metal cation cofactor.

Reactions among these elements:
1. Dihydroxyacetone phosphate + NADH => Glycerol 3-phosphate + NAD; catalysed by Glycerol-3-phosphate dehydrogenase [NAD(+)], cytoplasmic (GPD1)

Proteins:
Glycerol-3-phosphate dehydrogenase [NAD(+)], cytoplasmic (GPD1, P21695); 1-Acyl-sn-glycerol-3-phosphate acyltransferase epsilon (AGPAT5, Q9NUQ2); Phosphatidate cytidylyltransferase 2 (CDS2, O95674); CDP-diacylglycerol--glycerol-3-phosphate 3-phosphatidyltransferase, mitochondrial (PGS1, Q32NB8); Phosphatidylglycerophosphatase and protein-tyrosine phosphatase 1 (PTPMT1, Q8WUK0); Cardiolipin synthase (CRLS1, Q9UJA2); Glycerol-3-phosphate acyltransferase

Genes in the diagram:
GPAM

Metabolites:
Arachidonyl-CoA; CDP-DG(18:2(9Z,12Z)/18:2(9Z,12Z)); Coenzyme A; Cytidine monophosphate; Cytidine triphosphate; Dihydroxyacetone phosphate; Eicosatrienoyl-CoA; Glycerol 3-phosphate; Hydrogen Ion; NAD; NADH; PG(16:0/16:0); Phosphate; Pyrophosphate; Water

References:
PMID 16678169, PMID 21173190, PMID 22409430, PMID 18238778, PMID 16460752, PMID 24549054, PMID 7772607, PMID 14702039, PMID 17974005